AGORA 1.03 Peptoniphilus harei ACS-146-V-Sch2b: Pyrimidine synthesis
Organism: Peptoniphilus harei ACS-146-V-Sch2b
24 reactions and 15 genes.

reaction | equation | compartment | EC | gene rule | PMID
CBPS: Carbamoyl-Phosphate Synthase (Glutamine-Hydrolysing) | 2 ATP + L-glutamine + H2O + Bicarbonate => 2 ADP + Carbamoyl phosphate + L-glutamate(1-) + 2 H+ + phosphate | cytosol | 6.3.5.5 | 908338.3.peg.1678 | -
ASPCT: aspartate carbamoyltransferase | L-aspartate(1-) + Carbamoyl phosphate => N-Carbamoyl-L-aspartate + H+ + phosphate | cytosol | 2.1.3.2 | 908338.3.peg.1631 | -
DHORTS: Dihydroorotase | (S)-dihydroorotate + H2O <=> N-Carbamoyl-L-aspartate + H+ | cytosol | 3.5.2.3 | 908338.3.peg.478 | -
CTPS2: CTP Synthase (Glutamine) | ATP + L-glutamine + H2O + UTP => ADP + CTP + L-glutamate(1-) + 2 H+ + phosphate | cytosol | 6.3.4.2 | 908338.3.peg.1526 | -
DHORD2: dihydoorotic acid dehydrogenase (quinone8) | (S)-dihydroorotate + Ubiquinone-8 => Orotate + Ubiquinol-8 | cytosol | - | 908338.3.peg.1628 or 908338.3.peg.1629 | -
OROTPT: Orotidine-5-phosphate pyrophosphate phosphoribosyltransferase | Orotate + 5-Phospho-alpha-D-ribose 1-diphosphate => Orotidine 5-phosphate + Diphosphate | cytosol | - | 908338.3.peg.556 | -
OMPDC: Orotidine-5-Phosphate Decarboxylase | H+ + Orotidine 5-phosphate => CO2 + UMP | cytosol | 4.1.1.23 | 908338.3.peg.557 | -
DHORD5: dihydroorotic acid (menaquinone-8) | (S)-dihydroorotate + Menaquinone 8 => Menaquinol 8 + Orotate | cytosol | - | 908338.3.peg.1628 or 908338.3.peg.1629 | -
TMDK2: thymidine kinase GTPThymidine | GTP + Thymidine => dTMP + GDP + H+ | cytosol | - | - | -
URIK1: Uridine Kinase (ATP:Uridine) | ATP + Uridine => ADP + H+ + UMP | cytosol | 2.7.1.213, 2.7.1.48 | g.3675.peg.1346 | -
URIK10: cytidine kinase (dCTP:Cytidine) | Cytidine + dCTP => CMP + dCDP + H+ | cytosol | - | g.3675.peg.1346 | -
URIK11: cytidine kinase (dUTP:Cytidine) | Cytidine + dUTP => CMP + dUDP + H+ | cytosol | - | g.3675.peg.1346 | -
URIK12: cytidine kinase (dATP:Cytidine) | Cytidine + dATP => CMP + dADP + H+ | cytosol | - | g.3675.peg.1346 | -
URIK13: cytidine kinase (dGTP:Cytidine) | Cytidine + dGTP => CMP + dGDP + H+ | cytosol | - | g.3675.peg.1346 | -
URIK14: cytidine kinase (dTTP:Cytidine) | Cytidine + dTTP => CMP + dTDP + H+ | cytosol | - | g.3675.peg.1346 | -
URIK2: uridine kinase (GTP:Uridine) | GTP + Uridine => GDP + H+ + UMP | cytosol | 2.7.1.48 | g.3675.peg.1346 | -
URIK3: Urik3 | ITP(3-) + Uridine => H+ + IDP(3-) + UMP | cytosol | 2.7.1.48 | g.3675.peg.1346 | -
URIK4: uridine kinase (UTP:Uridine) | Uridine + UTP => H+ + UDP + UMP | cytosol | - | g.3675.peg.1346 | -
URIK5: uridine kinase (dCTP:Uridine) | dCTP + Uridine => dCDP + H+ + UMP | cytosol | - | g.3675.peg.1346 | -
URIK6: uridine kinase (dUTP:Uridine) | dUTP + Uridine => dUDP + H+ + UMP | cytosol | - | g.3675.peg.1346 | -
URIK7: uridine kinase (dATP:Uridine) | dATP + Uridine => dADP + H+ + UMP | cytosol | - | g.3675.peg.1346 | -
URIK8: uridine kinase (dGTP:Uridine) | dGTP + Uridine => dGDP + H+ + UMP | cytosol | - | g.3675.peg.1346 | -
URIK9: uridine kinase (dTTP:Uridine) | dTTP + Uridine => dTDP + H+ + UMP | cytosol | - | g.3675.peg.1346 | -
YUMPS: yUMP synthetase | alpha-D-Ribose 5-phosphate + uracil <=> H2O + Pseudouridine 5-phosphate | cytosol | - | (g.3675.peg.1219 and g.3675.peg.1228) or (unknown gene and (g.3675.peg.58 or g.3675.peg.1046) and unknown genes and g.3675.peg.1099 and g.3675.peg.1116) | -

Genes: 908338.3.peg.1631, 908338.3.peg.1678, 908338.3.peg.1526, 908338.3.peg.1628, 908338.3.peg.1629, 908338.3.peg.478, 908338.3.peg.557, 908338.3.peg.556, g.3675.peg.1346, g.3675.peg.1219, g.3675.peg.1228, g.3675.peg.58, g.3675.peg.1046, g.3675.peg.1099, g.3675.peg.1116